Pentose phosphate pathway in Bifidobacterium animalis subsp lactis DSM 10140
Subsystem of EMBL GEMs Bifidobacterium animalis subsp lactis DSM 10140, a genome-scale metabolic model of Bifidobacterium animalis subsp lactis DSM 10140. It holds 8 reactions and 7 genes.
The model file names no subsystems; reactions are grouped by the subsystem or pathway that their identifiers have in BiGG, VMH, KEGG or MetaCyc, so a group may be only a fragment of its pathway.

1. Glucose 6-phosphate dehydrogenase (G6PDH2r), EC 1.1.1.49
   D-Glucose 6-phosphate + NADP+ <=> 6-phospho-D-glucono-1,5-lactone + H+ + NADPH  (cytosol)
   Genes: WP_004217688.1

2. 6-phosphogluconolactonase (PGL), EC 3.1.1.31
   6-phospho-D-glucono-1,5-lactone + H2O => 6-Phospho-D-gluconate + H+  (cytosol)
   Genes: WP_004217686.1

3. Phosphogluconate dehydrogenase (GND), EC 1.1.1.44
   6-Phospho-D-gluconate + NADP+ => CO2 + NADPH + D-Ribulose 5-phosphate  (cytosol)
   Genes: WP_004217685.1

4. Ribulose 5-phosphate 3-epimerase (RPE), EC 5.1.3.1
   D-Ribulose 5-phosphate <=> D-Xylulose 5-phosphate  (cytosol)
   Genes: WP_004217990.1

5. Transketolase (TKT1), EC 2.2.1.1
   Alpha-D-Ribose 5-phosphate + D-Xylulose 5-phosphate <=> Glyceraldehyde 3-phosphate + Sedoheptulose 7-phosphate  (cytosol)
   Genes: WP_004217933.1

6. Transaldolase (TALA), EC 2.2.1.2
   Glyceraldehyde 3-phosphate + Sedoheptulose 7-phosphate <=> D-Erythrose 4-phosphate + D-Fructose 6-phosphate  (cytosol)
   Genes: WP_004217932.1

7. Transketolase (TKT2), EC 2.2.1.1
   D-Erythrose 4-phosphate + D-Xylulose 5-phosphate <=> D-Fructose 6-phosphate + Glyceraldehyde 3-phosphate  (cytosol)
   Genes: WP_004217933.1

8. Ribose-5-phosphate isomerase (RPI), EC 5.3.1.6
   Alpha-D-Ribose 5-phosphate <=> D-Ribulose 5-phosphate  (cytosol)
   Genes: WP_004268640.1